# Xylene degradation - Klebsiella michiganensis KCTC 1686
KEGG pathway kox00622
Organism: Klebsiella michiganensis KCTC 1686 (Prokaryotes > Bacteria > Enterobacteria > Klebsiella)
The steps and any description are KEGG's general ones. This genome's genes are matched to them by orthology.
Class: Metabolism > Xenobiotics biodegradation and metabolism

[Reactions]
p-Tolualdehyde => Toluate. p-Tolualdehyde + NADP+ + H2O <=> Toluate + NADPH + H+ (R05289, EC 1.2.1.28). Catalysed by benzaldehyde dehydrogenase (NAD): KOX_19785.
2-Methylbenzaldehyde => o-Toluate. 2-Methylbenzaldehyde + NADP+ + H2O <=> o-Toluate + NADPH + H+ (R05663, EC 1.2.1.28). Catalysed by benzaldehyde dehydrogenase (NAD): KOX_19785.
3-Methylbenzaldehyde => m-Methylbenzoate. 3-Methylbenzaldehyde + NADP+ + H2O <=> m-Methylbenzoate + NADPH + H+ (R05664, EC 1.2.1.28). Catalysed by benzaldehyde dehydrogenase (NAD): KOX_19785.
2-Hydroxy-2,4-pentadienoate => 4-Hydroxy-2-oxopentanoate. 2-Hydroxy-2,4-pentadienoate + H2O <=> 4-Hydroxy-2-oxopentanoate (R02601, EC 4.2.1.80). Catalysed by 2-keto-4-pentenoate hydratase: mhpD (KOX_22680).
4-Hydroxy-2-oxopentanoate => Pyruvate + Acetaldehyde. Acetaldehyde + Pyruvate <=> 4-Hydroxy-2-oxopentanoate (R00750, EC 4.1.3.39). Catalysed by 4-hydroxy 2-oxovalerate aldolase: KOX_22670.
Acetaldehyde <=> Acetyl-CoA. Acetaldehyde + CoA + NAD+ <=> Acetyl-CoA + NADH + H+ (R00228, EC 1.2.1.10). Catalysed by acetaldehyde dehydrogenase: KOX_22675.
2-Hydroxy-5-methyl-cis,cis-muconate <=> 2-Oxo-5-methyl-cis-muconate (R05389, EC 5.3.2.6). Catalysed by 4-oxalocrotonate tautomerase: KOX_02090, KOX_19920, KOX_20805.
